Pathway: Viral life cycle - HIV-1 - Salmonella enterica subsp. enterica serovar Dublin
KEGG pathway sed03250
Organism: Salmonella enterica subsp. enterica serovar Dublin (Prokaryotes > Bacteria > Enterobacteria > Salmonella)
Derived from the reference map by orthology, which does not show that the pathway is active here.
Class: Genetic Information Processing > Information processing in viruses

## Genes
  ppiA (SeD_A3840): peptidyl-prolyl cis-trans isomerase A [K03767; EC 5.2.1.8]
